One subsystem of AGORA2 Escherichia coli DEC12E, a genome-scale metabolic model of Escherichia coli DEC12E, version 2.01: 16 reactions and 37 genes.

- 2-Hydroxy-3-oxoadipate + CO2 ⇌ 2-Oxoglutarate + glyoxylate + H+ in the cytosol. 2-Hydroxy-3-oxoadipate glyoxylate-lyase (carboxylating), encoded by BE06_RS14195.
- 2 glyoxylate + H+ → 2-Hydroxy-3-oxopropanoate + CO2 in the cytosol. glyoxalate carboligase (EC 4.1.1.47), encoded by WP_001298998.1 or BE06_RS01835. MetaNetX MNXR2736.
- 3-hydroxypyruvate ⇌ 2-Hydroxy-3-oxopropanoate in the cytosol. hydroxypyruvate isomerase (EC 5.3.1.22), encoded by BE06_RS01840 or BE06_RS16420 or WP_000943558.1. MetaNetX MNXR3014.
- 2-Hydroxy-3-oxopropanoate + H+ + NADH → D-glycerate + NAD+ in the cytosol. tartronate semialdehyde reductase irreversible, encoded by (BE06_RS01845 or WP_001303675.1 or BE06_RS18960 or WP_000765839.1) or (BE06_RS18960 or WP_000765839.1 or BE06_RS01845 or WP_001303675.1).
- ATP + D-glycerate → D-Glycerate 2-phosphate + ADP + H+ in the cytosol. Glycerate Kinase (EC 2.7.1.165, 2.7.1.31), encoded by BE06_RS14915 or WP_000789751.1 or BE06_RS10115. KEGG R08572; MetaNetX MNXR100329.
- 2-Hydroxy-3-oxopropanoate + H+ + NADPH ⇌ D-glycerate + NADP+ in the cytosol. tartronate semialdehyde reductase, NADP (EC 1.1.1.60), encoded by (BE06_RS18960 or WP_000765839.1 or BE06_RS01845 or WP_001303675.1) or (WP_000765839.1 or BE06_RS18960 or WP_001303675.1 or BE06_RS01845). MetaNetX MNXR6034.
- glyoxylate + H2O + NAD+ → 2 H+ + NADH + oxalate(2-) in the cytosol. Glyoxylate Oxidase, encoded by WP_001075711.1 or WP_000183978.1 or WP_000153502.1 or WP_000115948.1. MetaNetX MNXR100304.
- CoA + H+ + L-malate ⇌ Acetyl-CoA + glyoxylate + H2O in the cytosol. Glyoxylate synthase, reversible (EC 2.3.3.9), encoded by 868195.3.4620_44.peg. MetaNetX MNXR3388.
- Formate + NAD+ → CO2 + NADH in the cytosol. Formate Dehydrogenase (EC 1.2.1.2), encoded by BE06_RS09450 or (BE06_RS09440 or BE06_RS09435) or BE06_RS09445 or BE06_RS09580 or (BE06_RS23130 or BE06_RS23135) or BE06_RS23120 or BE06_RS23125 or BE06_RS23140. Rhea 15988; KEGG R00519; MetaNetX MNXR99475.
- glycolaldehyde + H2O + NAD+ ⇌ glycolate + 2 H+ + NADH in the cytosol. Glycolaldehyde dehydrogenase (EC 1.2.1.21), encoded by BE06_RS07370. MetaNetX MNXR2565.
- H+ + (S)-lactaldehyde + NADH ⇌ (S)-propane-1,2-diol + NAD+ in the cytosol. lacaldehyde reductase (S-propane-1,2-diol forming) (EC 1.1.1.77), encoded by (WP_000013588.1 or BE06_RS16760) or (WP_000013588.1 or BE06_RS16760). Rhea 15936; KEGG R02258; MetaNetX MNXR95714.
- 2-phosphonatoglycolate(3-) + H2O → glycolate + phosphate in the cytosol. Phosphoglycolate Phosphatase (EC 3.1.3.18), encoded by BE06_RS20220 or WP_001031729.1. MetaNetX MNXR4193.
- H+ + L-tartrate → CO2 + D-glycerate in the cytosol. (R,R)-tartrate carboxy-lyase (D-glycerate-forming), irreversible, encoded by BE06_RS10950 and BE06_RS10950.
- L-tartrate → H2O + Oxaloacetate in the cytosol. L(+)-tartrate dehydratase (EC 4.2.1.32), encoded by BE06_RS18485 or BE06_RS18480. MetaNetX MNXR8544.
- NAD+ + L-tartrate ⇌ H+ + NADH + Oxaloglycolate in the cytosol. tartrate dehydrogenase (EC 1.1.1.93), encoded by (BE06_RS10950 and BE06_RS10950) or (BE06_RS10950 or WP_000978509.1). MetaNetX MNXR93883.
- NAD+ + meso-Tartrate ⇌ H+ + NADH + Oxaloglycolate in the cytosol. meso-Tartaric acid:NAD+ oxidoreductase (EC 1.1.1.93), encoded by (BE06_RS10950 and BE06_RS10950) or (BE06_RS10950 or WP_000978509.1). MetaNetX MNXR7120.

Subsystem: Glyoxylate and dicarboxylate metabolism